# Mismatch repair - Corynebacterium diphtheriae HC04
KEGG pathway cda03430
Organism: Corynebacterium diphtheriae HC04 (Prokaryotes > Bacteria > Actinomycetota > Corynebacterium)
Derived from the reference map by orthology, which does not show that the pathway is active here.
Class: Genetic Information Processing > Replication and repair

DNA mismatch repair (MMR) is a highly conserved biological pathway that plays a key role in maintaining genomic stability. MMR corrects DNA mismatches generated during DNA replication, thereby preventing mutations from becoming permanent in dividing cells. MMR also suppresses homologous recombination and was recently shown to play a role in DNA damage signaling. Defects in MMR are associated with genome-wide instability, predisposition to certain types of cancer including HNPCC, resistance to certain chemotherapeutic agents, and abnormalities in meiosis and sterility in mammalian systems. The Escherichia coli MMR pathway has been extensively studied and is well characterized. In E. coli, the mismatch-activated MutS-MutL-ATP complex licenses MutH to incise the nearest unmethylated GATC sequence. UvrD and an exonuclease generate a gap. This gap is filled by pol III and DNA ligase. The GATC sites are then methylated by Dam. Several human MMR proteins have been identified based on their homology to E. coli MMR proteins. These include human homologs of MutS and MutL. Although E. coli MutS and MutL proteins are homodimers, human MutS and MutL homologs are heterodimers. The role of hemimethylated dGATC sites as a signal for strand discrimination is not conserved from E. coli to human. Human MMR is presumed to be nick-directed in vivo, and is thought to discriminate daughter and template strands using a strand-specific nick.

[Genes]
CDHC04_0624: DNA helicase II / ATP-dependent DNA helicase PcrA [K03657; EC 5.6.2.4]
uvrD (CDHC04_0627): putative DNA helicase II [K03657; EC 5.6.2.4]
pcrA (CDHC04_0756): putative ATP-dependent DNA helicase II [K03657; EC 5.6.2.4]
xseA (CDHC04_0856): exodeoxyribonuclease VII large subunit [K03601; EC 3.1.11.6]
xseB (CDHC04_0855): exodeoxyribonuclease VII small subunit [K03602; EC 3.1.11.6]
CDHC04_1711: putative single-strand binding protein [K03111]
ssb1 (CDHC04_2197): single-stranded DNA-binding protein [K03111]
dnaE (CDHC04_1493): DNA polymerase III subunit alpha [K02337; EC 2.7.7.7]
dnaN (CDHC04_0002): DNA polymerase III subunit beta [K02338; EC 2.7.7.7]
dnaX (CDHC04_0176): DNA polymerase III subunits gamma and tau [K02343; EC 2.7.7.7]
CDHC04_1662: DNA polymerase III, delta subunit [K02340; EC 2.7.7.7]
CDHC04_0249: DNA polymerase III delta prime subunit [K02341; EC 2.7.7.7]
CDHC04_0181: DNA polymerase III subunit epsilon [K02342; EC 2.7.7.7]
CDHC04_0992: DNA polymerase III subunit epsilon [K02342; EC 2.7.7.7]
CDHC04_1485: putative DNA polymerase III epsilon subunit [K02342; EC 2.7.7.7]
lig (CDHC04_0993): DNA ligase [K01972; EC 6.5.1.2]
